Pentose phosphate pathway in an organism or community that the file does not name
Subsystem of Paenibacillus_SEED_model (davidarturolr/BCOM4102), a genome-scale metabolic model of an organism or community that the file does not name. It holds 15 reactions and 28 genes.
The model file names no subsystems; reactions are grouped by the subsystem or pathway that their identifiers have in BiGG, VMH, KEGG or MetaCyc, so a group may be only a fragment of its pathway.

reaction | equation | compartment | EC | gene rule | PMID
rxn03884_c0: 2 dehydro 3 deoxy D gluconate 6 phosphate D glyceraldehyde 3 phosphate lyase | 2-Keto-3-deoxy-6-phosphogluconate <-> Pyruvate + Glyceraldehyde3-phosphate | cytosol_0 | 4.1.2.-, 4.1.2.14 | fig|6666666.757261.peg.2252 and fig|6666666.757261.peg.2252 | -
rxn01333_c0: sedoheptulose 7 phosphate D glyceraldehyde 3 phosphate glyceronetransferase | Glyceraldehyde3-phosphate + Sedoheptulose7-phosphate <-> D-fructose-6-phosphate + D-Erythrose4-phosphate | cytosol_0 | 2.2.1.2 | fig|6666666.757261.peg.497 | -
rxn00784_c0: 2 deoxy D ribose 5 phosphate acetaldehyde lyase D glyceraldehyde 3 phosphate forming | deoxyribose-5-phosphate <-> Acetaldehyde + Glyceraldehyde3-phosphate | cytosol_0 | 4.1.2.4 | fig|6666666.757261.peg.1832 | -
rxn01200_c0: Sedoheptulose 7 phosphate D glyceraldehyde 3 phosphate glycolaldehyde transferase | Glyceraldehyde3-phosphate + Sedoheptulose7-phosphate <-> ribose-5-phosphate + D-Xylulose5-phosphate | cytosol_0 | 2.2.1.1 | fig|6666666.757261.peg.4594 or fig|6666666.757261.peg.498 | -
rxn00772_c0: ATP:D-ribose 5-phosphotransferase | ATP + D-Ribose <-> ADP + H+ + ribose-5-phosphate | cytosol_0 | 2.7.1.15 | fig|6666666.757261.peg.521 or fig|6666666.757261.peg.4323 or fig|6666666.757261.peg.4331 or fig|6666666.757261.peg.3154 or fig|6666666.757261.peg.3892 | -
rxn00770_c0: ATP D ribose 5 phosphate diphosphotransferase | ATP + ribose-5-phosphate <-> AMP + H+ + PRPP | cytosol_0 | 2.7.6.1 | fig|6666666.757261.peg.1566 or fig|6666666.757261.peg.2707 | -
rxn00778_c0: D-Ribose 1,5-phosphomutase | Ribose 1-phosphate <-> ribose-5-phosphate | cytosol_0 | 5.4.2.2, 5.4.2.7 | (fig|6666666.757261.peg.242 or fig|6666666.757261.peg.3012 or fig|6666666.757261.peg.416) or (fig|6666666.757261.peg.3976 or fig|6666666.757261.peg.107) | -
rxn01116_c0: D-Ribulose-5-phosphate 3-epimerase | D-Ribulose5-phosphate <-> D-Xylulose5-phosphate | cytosol_0 | 5.1.3.1 | fig|6666666.757261.peg.3997 or (fig|6666666.757261.peg.1734 or fig|6666666.757261.peg.1657) | -
rxn01986_c0: 2-Deoxy-D-ribose 1-phosphate 1,5-phosphomutase | deoxyribose-1-phosphate <-> deoxyribose-5-phosphate | cytosol_0 | 5.4.2.7 | fig|6666666.757261.peg.242 or fig|6666666.757261.peg.3012 or fig|6666666.757261.peg.416 | -
rxn01987_c0: Deoxyribokinase | ADP + H+ + deoxyribose-5-phosphate <-> ATP + Thyminose | cytosol_0 | 2.7.1.15 | fig|6666666.757261.peg.3892 or fig|6666666.757261.peg.3154 or fig|6666666.757261.peg.4331 or fig|6666666.757261.peg.4323 or fig|6666666.757261.peg.521 | -
rxn01975_c0: beta-D-Glucose-6-phosphate:NADP+ 1-oxoreductase | NADP + beta-D-Glucose 6-phosphate <-> NADPH + H+ + 6-phospho-D-glucono-1-5-lactone | cytosol_0 | 1.1.1.49 | fig|6666666.757261.peg.499 or fig|6666666.757261.peg.4669 | -
rxn01476_c0: 6-Phospho-D-glucono-1,5-lactone lactonohydrolase | H2O + 6-phospho-D-glucono-1-5-lactone -> H+ + 6-Phospho-D-gluconate | cytosol_0 | 3.1.1.31 | fig|6666666.757261.peg.3339 | -
rxn01115_c0: 6-Phospho-D-gluconate:NADP+ 2-oxidoreductase (decarboxylating) | NADP + 6-Phospho-D-gluconate -> NADPH + CO2 + D-Ribulose5-phosphate | cytosol_0 | 1.1.1.351, 1.1.1.44 | fig|6666666.757261.peg.4055 or fig|6666666.757261.peg.3698 | -
rxn01275_c0: ATP:D-Gluconate 6-phosphotransferase | ATP + GLCN <-> ADP + H+ + 6-Phospho-D-gluconate | cytosol_0 | 2.7.1.12 | (fig|6666666.757261.peg.3689 or fig|6666666.757261.peg.4549) or (fig|6666666.757261.peg.4549 or fig|6666666.757261.peg.3689) | -
rxn01107_c0: D-Glucono-1,5-lactone lactonohydrolase | H2O + Gluconolactone -> H+ + GLCN | cytosol_0 | 3.1.1.17 | fig|6666666.757261.peg.502 | -

Genes: fig|6666666.757261.peg.2252, fig|6666666.757261.peg.521, fig|6666666.757261.peg.4323, fig|6666666.757261.peg.4331, fig|6666666.757261.peg.3154, fig|6666666.757261.peg.3892, fig|6666666.757261.peg.3997, fig|6666666.757261.peg.1734, fig|6666666.757261.peg.1657, fig|6666666.757261.peg.3339, fig|6666666.757261.peg.497, fig|6666666.757261.peg.242, fig|6666666.757261.peg.3012, fig|6666666.757261.peg.416, fig|6666666.757261.peg.1832, fig|6666666.757261.peg.1566, fig|6666666.757261.peg.2707, fig|6666666.757261.peg.4055, fig|6666666.757261.peg.3698, fig|6666666.757261.peg.4594, fig|6666666.757261.peg.498, fig|6666666.757261.peg.3689, fig|6666666.757261.peg.4549, fig|6666666.757261.peg.499, fig|6666666.757261.peg.4669, fig|6666666.757261.peg.502, fig|6666666.757261.peg.3976, fig|6666666.757261.peg.107